One subsystem of AGORA2 Bacillus cereus BGSC 6E1, a genome-scale metabolic model of Bacillus cereus BGSC 6E1, version 2.01: 4 reactions and 19 genes.

reaction | equation | compartment | EC | gene rule | PMID
Cystathionine Gamma-Lyase | H2O + selenomethionine ⇌ 2-Oxobutanoate + Methaneselenol + Ammonium | cytosol | 4.4.1.1 | 526970.3.5705.peg | -
Se-Adenosylselenohomocysteine Hydrolase | H2O + Se-Adenosylselenohomocysteine → Adenosine + Selenohomocysteine | cytosol | 3.3.1.1 | BCERE0004_RS14050 or BCERE0004_RS07665 or BCERE0004_RS15720 or WP_000798718.1 or WP_000844895.1 or WP_000806344.1 or WP_033680955.1 or WP_001007278.1 or WP_000816785.1 or WP_000709762.1 or WP_001064620.1 or BCERE0004_RS14055 or BCERE0004_RS01600 | -
Selanocystathionine Beta-Synthase | Selenohomocysteine + L-serine → H2O + Selenocystathionine | cytosol | 4.2.1.22 | BCERE0004_RS21295 | -
selenocysteine synthase | Selenophosphate + L-Seryl-tRNA(Sec) → H+ + phosphate + L-Selenocysteinyl-tRNA(Sec) | cytosol | 2.9.1.1 | BCERE0004_RS24990 or BCERE0004_RS17575 or WP_000975473.1 or WP_000976869.1 | -

Subsystem: Selenoamino acid metabolism